L-glutamate degradation XI (reductive Stickland reaction) in Thalassiosira pseudonana
Subsystem of 16bestgem Thalassiosira pseudonana, a genome-scale metabolic model of Thalassiosira pseudonana. It holds 3 reactions and 8 genes.

- H2O + L-glutamate + NAD+ <-> 2-oxoglutarate + ammonium + NADH + H+ in the cytosol. glutamate dehydrogenase, encoded by (THAPSDRAFT_268335) or (THAPSDRAFT_26192).
- (R)-2-hydroxyglutarate + NAD+ <-> 2-oxoglutarate + NADH + H+ in the cytosol. KETOGLUTREDUCT-RXN, encoded by (THAPSDRAFT_268970 and THAPSDRAFT_25130 and THAPSDRAFT_2846) or (THAPSDRAFT_268970 and THAPSDRAFT_25130) or (THAPSDRAFT_3018) or (THAPSDRAFT_20622).
- butanoyl-CoA + acetate <-> butanoate + acetyl-CoA in the cytosol. propionate coa-transferase, encoded by THAPSDRAFT_174.

Genes: THAPSDRAFT_268335, THAPSDRAFT_26192, THAPSDRAFT_268970, THAPSDRAFT_25130, THAPSDRAFT_2846, THAPSDRAFT_3018, THAPSDRAFT_20622, THAPSDRAFT_174